Path2Models BMID000000140875: Arginine and proline metabolism
Organism: Aeromonas salmonicida (strain A449)
51 reactions and 37 genes.
The model assigns no subsystems; reactions are grouped by the KEGG pathway of their KEGG reaction, so a group may be only a fragment of its pathway. Arrows are two-way because the pipeline did not curate directions.

1. L-Glutamate:ammonia ligase (ADP-forming), EC 6.3.1.2
   H(+) + L-glutamine zwitterion + ADP + phosphate <=> NH4(+) + ATP + L-glutamate  (intracellular)
   Genes: ASA_0172 or ASA_4120 or ASA_0837

2. L-glutamate:NAD+ oxidoreductase (deaminating), EC 1.4.1.2, 1.4.1.3, 1.4.1.4
   H2O + NAD(+) + L-glutamate <=> H(+) + NADH(2-) + NH4(+) + 2-oxoglutarate  (intracellular)
   Genes: ASA_1992 or ASA_2731 or ASA_1546 or ASA_1666 or ASA_1667

3. L-Glutamate:NADP+ oxidoreductase (deaminating), EC 1.4.1.13, 1.4.1.2, 1.4.1.3, 1.4.1.4
   H2O + NADP(+) + L-glutamate <=> H(+) + NH4(+) + 2-oxoglutarate + NADPH  (intracellular)
   Genes: ASA_2731 or ASA_1546 or ASA_1666 or ASA_1667 or ASA_1992

4. N2-Acetyl-L-ornithine:2-oxoglutarate aminotransferase, EC 2.6.1.11
   2-oxoglutarate + N(2)-acetyl-L-ornithine zwitterion <=> 2-acetamido-5-oxopentanoate + L-glutamate  (intracellular)
   Genes: ASA_1134

5. N-acetyl-L-glutamate-5-semialdehyde:NADP+ 5-oxidoreductase (phosphrylating), EC 1.2.1.38
   H(+) + N-acetyl-L-gamma-glutamyl phosphate(3-) + NADPH <=> 2-acetamido-5-oxopentanoate + NADP(+) + phosphate  (intracellular)
   Genes: ASA_0578

6. (S)-1-pyrroline-5-carboxylate:NADP+ oxidoreductase, EC 1.5.1.12
   2 H2O + (S)-1-pyrroline-5-carboxylate + NADP(+) <=> H(+) + NADPH + L-glutamate  (intracellular)
   Genes: ASA_0767

7. L-Glutamine amidohydrolase, EC 1.4.1.13, 1.4.7.1, 3.5.1.2, 3.5.1.38, 4.3.3.6, 6.3.5.4, 6.3.5.5
   H2O + L-glutamine zwitterion <=> NH4(+) + L-glutamate  (intracellular)
   Genes: ASA_0837 or ASA_0172 or ASA_4120

8. (S)-1-pyrroline-5-carboxylate:NAD+ oxidoreductase, EC 1.5.1.-, 1.5.1.12
   2 H2O + (S)-1-pyrroline-5-carboxylate + NAD(+) <=> H(+) + NADH(2-) + L-glutamate  (intracellular)
   Genes: ASA_0767

9. acetyl-CoA:L-glutamate N-acetyltransferase, EC 2.1.4.1, 2.3.1.1
   H(+) + CoA + N-acetyl-L-glutamate(2-) <=> acetyl-CoA(4-) + L-glutamate  (intracellular)
   Genes: ASA_2577

10. acetyl-CoA:putrescine N-acetyltransferase, EC 2.3.1.57
   H(+) + N-acetylputrescinium + CoA <=> putrescine + acetyl-CoA(4-)  (intracellular)
   Genes: ASA_1657

11. L-ornithine carboxy-lyase (putrescine-forming), EC 4.1.1.17
   H(+) + L-ornithinium(1+) <=> putrescine + CO(2)  (intracellular)
   Genes: ASA_1256

12. ATP:carbamate phosphotransferase, EC 2.7.2.2
   2 H(+) + carbamoyl phosphate(2-) + ADP <=> CO(2) + NH4(+) + ATP  (intracellular)
   Genes: ASA_0223

13. L-arginine carboxy-lyase (agmatine-forming), EC 4.1.1.19
   H(+) + L-argininium(1+) <=> CO(2) + agmatinium(2+)  (intracellular)
   Genes: ASA_2740

14. Agmatine iminohydrolase, EC 3.5.3.12
   H2O + agmatinium(2+) <=> N-carbamoylputrescinium(1+) + NH4(+)  (intracellular)
   Genes: ASA_3616

15. 4-Guanidinobutanamide amidohydrolase, EC 3.5.1.4
   H2O + 4-guanidiniumylbutanamide(1+) <=> 4-guanidinobutanoic acid zwitterion + NH4(+)  (intracellular)
   Genes: ASA_3615

16. N2-succinyl-L-arginine iminohydrolase (decarboxylating), EC 2.6.1.69, 3.5.3.23
   2 H(+) + N(2)-(3-carboxylatopropionyl)-L-arginine(1-) + 2 H2O <=> N(2)-succinyl-L-ornithinate(1-) + CO(2) + 2 NH4(+)  (intracellular)
   Genes: ASA_3112

17. Carbon-dioxide:ammonia ligase (ADP-forming,carbamate-phosphorylating), EC 6.3.4.16
   3 H(+) + carbamoyl phosphate(2-) + 2 ADP + phosphate <=> CO(2) + NH4(+) + H2O + 2 ATP  (intracellular)
   Genes: ASA_0223

18. R07415, EC 1.4.3.-
   gamma-L-glutamylputrescinium(1+) + H2O + dioxygen <=> gamma-glutamyl-gamma-aminobutyraldehyde + NH4(+) + hydrogen peroxide  (intracellular)
   Genes: ASA_3018

19. R07417, EC 1.2.1.-
   H(+) + H(+) + NADH(2-) + 4-(L-gamma-glutamylamino)butanoate <=> gamma-glutamyl-gamma-aminobutyraldehyde + H2O + NAD(+)  (intracellular)
   Genes: ASA_4155

20. R07418, EC 1.2.1.-
   2 H(+) + 4-(L-gamma-glutamylamino)butanoate + NADPH <=> gamma-glutamyl-gamma-aminobutyraldehyde + H2O + NADP(+)  (intracellular)
   Genes: ASA_4155

21. L-Proline:NADP+ 5-oxidoreductase, EC 1.5.1.2
   2 H(+) + (S)-1-pyrroline-5-carboxylate + NADPH <=> L-proline + NADP(+)  (intracellular)
   Genes: ASA_3630 or ASA_0767

22. trans-4-Hydroxy-L-proline:NADP+ 5-oxidoreductase, EC 1.5.1.12, 1.5.1.2
   H(+) + H(+) + NADPH + 1-pyrroline-3-hydroxy-5-carboxylate <=> NADP(+) + trans-4-hydroxy-L-proline zwitterion  (intracellular)
   Genes: ASA_3630

23. trans-4-Hydroxy-L-proline:NAD+ 5-oxidoreductase, EC 1.5.1.12, 1.5.1.2
   H(+) + H(+) + NADH(2-) + 1-pyrroline-3-hydroxy-5-carboxylate <=> NAD(+) + trans-4-hydroxy-L-proline zwitterion  (intracellular)
   Genes: ASA_3630

24. trans-4-Hydroxy-L-proline:(acceptor) oxidoreductase, EC 1.5.-.-, 1.5.1.12, 1.5.99.8
   H(+) + FADH2 + 1-pyrroline-3-hydroxy-5-carboxylate <=> trans-4-hydroxy-L-proline zwitterion + FAD  (intracellular)
   Genes: ASA_3630

25. L-Proline:NAD+ 5-oxidoreductase, EC 1.5.1.2, 1.5.99.8
   H(+) + H(+) + NADH(2-) + (S)-1-pyrroline-5-carboxylate <=> L-proline + NAD(+)  (intracellular)
   Genes: ASA_3630 or ASA_0767

26. L-1-Pyrroline-3-hydroxy-5-carboxylate:NAD+ oxidoreductase, EC 1.5.1.-, 1.5.1.12
   2 H2O + NAD(+) + 1-pyrroline-3-hydroxy-5-carboxylate <=> H(+) + NADH(2-) + 4-hydroxy-L-glutamate(1-)  (intracellular)
   Genes: ASA_0767

27. L-1-Pyrroline-3-hydroxy-5-carboxylate:NADP+ oxidoreductase, EC 1.5.1.12
   2 H2O + NADP(+) + 1-pyrroline-3-hydroxy-5-carboxylate <=> H(+) + 4-hydroxy-L-glutamate(1-) + NADPH  (intracellular)
   Genes: ASA_0767

28. L-erythro-4-Hydroxyglutamate:NAD+ oxidoreductase, EC 1.5.1.12, 1.5.99.8
   H2O + L-4-hydroxyglutamate semialdehyde + NAD(+) <=> 2 H(+) + NADH(2-) + 4-hydroxy-L-glutamate(1-)  (intracellular)
   Genes: ASA_0767

29. L-erythro-4-hydroxyglutamate:2-oxoglutarate aminotransferase, EC 2.6.1.1, 2.6.1.23
   2-oxoglutarate + 4-hydroxy-L-glutamate(1-) <=> L-glutamate + D-4-hydroxy-2-oxoglutarate  (intracellular)
   Genes: ASA_1546

30. D-4-Hydroxy-2-oxoglutarate glyoxylate-lyase, EC 4.1.1.3, 4.1.2.14, 4.1.3.16
   pyruvate + glyoxylate <=> D-4-hydroxy-2-oxoglutarate  (intracellular)
   Genes: ASA_4108

31. D-Aspartate:2-oxoglutarate aminotransferase, EC 2.6.1.21
   4-hydroxy-L-glutamate(1-) + oxaloacetate <=> D-4-hydroxy-2-oxoglutarate + D-aspartate(1-)  (intracellular)
   Genes: ASA_1546

32. N-succinyl-L-glutamate amidohydrolase, EC 3.5.1.96
   succinate(2-) + L-glutamate <=> N-(3-carboxylatopropanoyl)-L-glutamate(3-) + H2O  (intracellular)
   Genes: ASA_1466

33. N-succinyl-L-glutamate 5-semialdehyde:NAD+ oxidoreductase, EC 1.2.1.71
   2 H(+) + NADH(2-) + N-(3-carboxylatopropanoyl)-L-glutamate(3-) <=> N-succinyl-L-glutamic 5-semialdehyde(2-) + H2O + NAD(+)  (intracellular)
   Genes: ASA_1136

34. L-Glutamate 5-semialdehyde:NAD+ oxidoreductase, EC 1.5.1.12
   H2O + L-glutamic 5-semialdehyde zwitterion + NAD(+) <=> 2 H(+) + NADH(2-) + L-glutamate  (intracellular)
   Genes: ASA_0767

35. ATP:L-glutamate 5-phosphotransferase, EC 2.7.2.11
   ATP + L-glutamate <=> L-gamma-glutamyl phosphate(2-) + ADP  (intracellular)
   Genes: ASA_0893

36. L-glutamate-5-semialdehyde:NADP+ 5-oxidoreductase (phosphorylating), EC 1.2.1.41
   H(+) + L-gamma-glutamyl phosphate(2-) + NADPH <=> L-glutamic 5-semialdehyde zwitterion + NADP(+) + phosphate  (intracellular)
   Genes: ASA_0894

37. L-Arginine,NADPH:oxygen oxidoreductase (nitric-oxide-forming), EC 1.14.13.165, 1.14.13.39
   4 H2O + 2 L-citrulline zwitterion + 2 nitric oxide + 3 NADP(+) <=> H(+) + 4 dioxygen + 3 NADPH + 2 L-argininium(1+)  (intracellular)
   Genes: ASA_0222

38. 2-(Nomega-L-arginino)succinate arginine-lyase (fumarate-forming), EC 4.3.2.1
   L-argininium(1+) + fumarate(2-) <=> (N(omega)-L-arginino)succinate(1-)  (intracellular)
   Genes: ASA_0582

39. L-Citrulline:L-aspartate ligase (AMP-forming), EC 6.3.4.5
   H(+) + diphosphate(3-) + AMP + (N(omega)-L-arginino)succinate(1-) <=> L-citrulline zwitterion + ATP + L-aspartate(1-)  (intracellular)
   Genes: ASA_0581

40. Carbamoyl-phosphate:L-ornithine carbamoyltransferase, EC 2.1.3.3
   H(+) + L-citrulline zwitterion + phosphate <=> L-ornithinium(1+) + carbamoyl phosphate(2-)  (intracellular)
   Genes: ASA_0224 or ASA_0580

41. N2-Acetyl-L-ornithine amidohydrolase, EC 3.5.1.14, 3.5.1.16
   H2O + N(2)-acetyl-L-ornithine zwitterion <=> L-ornithinium(1+) + acetate  (intracellular)
   Genes: ASA_0577

42. N2-Acetyl-L-ornithine:L-glutamate N-acetyltransferase, EC 2.3.1.35
   L-ornithinium(1+) + N-acetyl-L-glutamate(2-) <=> N(2)-acetyl-L-ornithine zwitterion + L-glutamate  (intracellular)
   Genes: ASA_0577

43. N-acetyl-L-citrulline amidohydrolase, EC 3.5.1.16, 3.5.1.-
   H2O + N-acetyl-L-citrullinate <=> L-citrulline zwitterion + acetate  (intracellular)
   Genes: ASA_0577

44. N-Acetylputrescine acetylhydrolase, EC 3.5.1.62
   putrescine + acetate <=> N-acetylputrescinium + H2O  (intracellular)
   Genes: ASA_1657

45. L-Arginine iminohydrolase, EC 3.5.3.15, 3.5.3.6
   H2O + L-argininium(1+) <=> NH4(+) + L-citrulline zwitterion  (intracellular)
   Genes: ASA_0222

46. succinyl-CoA:L-arginine N2-succinyltransferase, EC 2.3.1.109
   H(+) + CoA + N(2)-(3-carboxylatopropionyl)-L-arginine(1-) <=> L-argininium(1+) + succinyl-CoA(5-)  (intracellular)
   Genes: ASA_1135

47. spermidine:(acceptor) oxidoreductase, EC 1.5.3.14, 1.5.99.6
   hydrogen peroxide + propane-1,3-diamine + 4-ammoniobutanal <=> spermidine(3+) + H2O + dioxygen  (intracellular)
   Genes: ASA_2962

48. Spermidine:(acceptor) oxidoreductase, EC 1.5.99.6
   AH2 + propane-1,3-diamine + 4-ammoniobutanal <=> spermidine(3+) + H2O + an oxidized electron acceptor  (intracellular)
   Genes: ASA_2962

49. L-proline:(acceptor) oxidoreductase, EC 1.5.99.8
   H(+) + AH2 + (S)-1-pyrroline-5-carboxylate <=> L-proline + an oxidized electron acceptor  (intracellular)
   Genes: ASA_0767 or ASA_3630

50. putrescine:pyruvate aminotransferase, EC 2.6.1.-
   putrescine + pyruvate <=> L-alanine zwitterion + 4-ammoniobutanal  (intracellular)
   Genes: ASA_0173

51. ATP:N-acetyl-L-glutamate 5-phosphotransferase, EC 2.7.2.8
   ATP + N-acetyl-L-glutamate(2-) <=> N-acetyl-L-gamma-glutamyl phosphate(3-) + ADP  (intracellular)
   Genes: ASA_0579

Genes: ASA_0223, ASA_0581, ASA_0582, ASA_1992, ASA_2731, ASA_1546, ASA_1666, ASA_1667, ASA_0172, ASA_4120, ASA_0837, ASA_0767, ASA_0224, ASA_0580, ASA_2577, ASA_0579, ASA_0578, ASA_1134, ASA_0577, ASA_3630, ASA_4108, ASA_3615, ASA_2740, ASA_3616, ASA_1135, ASA_3112, ASA_1136, ASA_1466, ASA_1256, ASA_0893, ASA_0894, ASA_3018, ASA_4155, ASA_0173, ASA_1657, ASA_0222, ASA_2962